Valine, leucine and isoleucine biosynthesis in Leptospirillum ferriphilum (strain ML-04)
Subsystem of Path2Models BMID000000142241, a genome-scale metabolic model of Leptospirillum ferriphilum (strain ML-04). It holds 23 reactions and 13 genes.
The model assigns no subsystems; reactions are grouped by the KEGG pathway of their KEGG reaction, so a group may be only a fragment of its pathway. Arrows are two-way because the pipeline did not curate directions.

reaction | equation | compartment | EC | gene rule | PMID
MNXR15483_i: R03898 | H2O + citraconate(2-) <-> D-erythro-3-methylmalate(2-) | intracellular | 4.2.1.35 | LFML04_0722 or LFML04_0723 | -
MNXR14719_i: (2R,3S)-3-methylmalate:NAD+ oxidoreductase | NADH(2-) + CO(2) + 2-oxobutanoate <-> D-erythro-3-methylmalate(2-) + NAD(+) | intracellular | 1.1.1.85, 1.1.1.n5 | LFML04_2531 | -
MNXR3132_i: 3-Isopropylmalate:NAD+ oxidoreductase | H(+) + NADH(2-) + (2S)-2-isopropyl-3-oxosuccinate(2-) <-> NAD(+) + (2R,3S)-3-isopropylmalate(2-) | intracellular | 1.1.1.85 | LFML04_2531 | -
MNXR3133_i: 3-Isopropylmalate hydro-lyase | (2R,3S)-3-isopropylmalate(2-) <-> 2-isopropylmaleate(2-) + H2O | intracellular | 4.2.1.33 | LFML04_0722 or LFML04_0723 | -
MNXR3134_i: 2-Isopropylmalate hydro-lyase | (2S)-2-isopropylmalate(2-) <-> 2-isopropylmaleate(2-) + H2O | intracellular | 4.2.1.33 | LFML04_0722 or LFML04_0723 | -
MNXR5732_i: L-leucine:NAD+ oxidoreductase (deaminating) | H(+) + NADH(2-) + NH4(+) + 4-methyl-2-oxopentanoate <-> L-leucine zwitterion + H2O + NAD(+) | intracellular | 1.4.1.9 | LFML04_0136 or LFML04_0430 | -
MNXR31792_i: L-Leucine:2-oxoglutarate aminotransferase | 4-methyl-2-oxopentanoate + L-glutamate <-> L-leucine zwitterion + 2-oxoglutarate | intracellular | 2.6.1.42, 2.6.1.6, 2.6.1.67 | LFML04_0136 or LFML04_0430 | -
MNXR32586_i: L-Valine:2-oxoglutarate aminotransferase | 3-methyl-2-oxobutanoate + L-glutamate <-> L-valine zwitterion + 2-oxoglutarate | intracellular | 2.6.1.42, 2.6.1.6 | LFML04_0136 or LFML04_0430 | -
MNXR31743_i: L-Isoleucine:2-oxoglutarate aminotransferase | 2-oxoglutarate + L-isoleucine zwitterion <-> (S)-3-methyl-2-oxovalerate + L-glutamate | intracellular | 2.6.1.42, 2.6.1.67 | LFML04_0136 or LFML04_0430 | -
MNXR1536_i: (R)-2,3-Dihydroxy-3-methylpentanoate hydro-lyase | H2O + (S)-3-methyl-2-oxovalerate <-> (2R,3R)-2,3-dihydroxy-3-methylpentanoate | intracellular | 4.2.1.9 | LFML04_1491 or LFML04_1813 or LFML04_1815 | -
MNXR15892_i: (R)-2,3-Dihydroxy-3-methylpentanoate:NADP+ oxidoreductase (isomerizing) | H(+) + (R)-3-hydroxy-3-methyl-2-oxopentanoate + NADPH <-> (2R,3R)-2,3-dihydroxy-3-methylpentanoate + NADP(+) | intracellular | 1.1.1.86 | LFML04_2535 | -
MNXR15675_i: (R)-2,3-Dihydroxy-3-methylbutanoate:NADP+ oxidoreductase (isomerizing) | H(+) + 3-hydroxy-3-methyl-2-oxobutanoate + NADPH <-> NADP(+) + 2,3-dihydroxy-3-methylbutanoate | intracellular | 1.1.1.86 | LFML04_2535 | -
MNXR1535_i: 2,3-Dihydroxy-3-methylbutanoate hydro-lyase | 2,3-dihydroxy-3-methylbutanoate <-> H2O + 3-methyl-2-oxobutanoate | intracellular | 4.2.1.9 | LFML04_1491 or LFML04_1813 or LFML04_1815 | -
MNXR3135_i: acetyl-CoA:3-methyl-2-oxobutanoate C-acetyltransferase (thioester-hydrolysing, carboxymethyl-forming) | H2O + acetyl-CoA(4-) + 3-methyl-2-oxobutanoate <-> H(+) + CoA + (2S)-2-isopropylmalate(2-) | intracellular | 2.3.3.13, 4.1.3.12 | LFML04_1290 or LFML04_2532 | -
MNXR5342_i: L-Valine:pyruvate aminotransferase | 3-methyl-2-oxobutanoate + L-alanine zwitterion <-> L-valine zwitterion + pyruvate | intracellular | 2.6.1.66 | LFML04_0136 or LFML04_0430 | -
MNXR385_i: pyruvate:2-oxobutanoate acetaldehydetransferase (decarboxylating) | H(+) + 2-oxobutanoate + pyruvate <-> (S)-2-hydroxy-2-ethyl-3-oxobutanoate + CO(2) | intracellular | 2.2.1.6, 4.1.3.18 | LFML04_2536 or LFML04_2537 | -
MNXR15893_i: (S)-2-Aceto-2-hydroxybutanoate:NADP+ oxidoreductase (isomerizing) | (S)-2-hydroxy-2-ethyl-3-oxobutanoate <-> (R)-3-hydroxy-3-methyl-2-oxopentanoate | intracellular | 1.1.1.86, 5.4.99.3 | LFML04_2535 | -
MNXR392_i: pyruvate:pyruvate acetaldehydetransferase (decarboxylating) | H(+) + 2 pyruvate <-> CO(2) + 2-acetyllactate | intracellular | 2.2.1.6, 4.1.3.18 | LFML04_2536 or LFML04_2537 | -
MNXR6714_i: 2-Acetolactate methylmutase | 3-hydroxy-3-methyl-2-oxobutanoate <-> 2-acetyllactate | intracellular | 1.1.1.86, 5.4.99.3 | LFML04_2535 | -
MNXR3962_i: R01652 | H(+) + (2S)-2-isopropyl-3-oxosuccinate(2-) <-> CO(2) + 4-methyl-2-oxopentanoate | intracellular | 1.1.1.85 | LFML04_2531 | -
MNXR14818_i: L-Valine:NAD+ oxidoreductase(deaminating) | H(+) + NADH(2-) + NH4(+) + 3-methyl-2-oxobutanoate <-> L-valine zwitterion + H2O + NAD(+) | intracellular | 1.4.1.23, 1.4.1.9 | LFML04_0136 or LFML04_0430 | -
MNXR14982_i: L-Isoleucine:NAD+ oxidoreductase(deaminating) | H2O + L-isoleucine zwitterion + NAD(+) <-> H(+) + NADH(2-) + NH4(+) + (S)-3-methyl-2-oxovalerate | intracellular | 1.4.1.9 | LFML04_0136 or LFML04_0430 | -
MNXR7636_i: (R)-2-Methylmalate hydro-lyase | H2O + citraconate(2-) <-> D-citramalate(2-) | intracellular | 4.2.1.35 | LFML04_0722 or LFML04_0723 | -